Pathway: Starch and sucrose metabolism - Vibrio parahaemolyticus BB22OP
KEGG pathway vpb00500
Organism: Vibrio parahaemolyticus BB22OP (Prokaryotes > Bacteria > other Gammaproteobacteria > Vibrio)
Projected from a reference pathway through KEGG orthologs, so not all of it need apply to this organism.
Class: Metabolism > Carbohydrate metabolism

[Glycogen biosynthesis, glucose-1P => glycogen/starch (module M00854, complete in this genome)]
1. D-Glucose 1-phosphate => UDP-glucose. UTP + D-Glucose 1-phosphate <=> Diphosphate + UDP-glucose (R00289, EC 2.7.7.9). Catalysed by UTP--glucose-1-phosphate uridylyltransferase: VPBB_2531, VPBB_0249.
2. UDP-glucose => Amylose. Reaction R00292. No gene is listed for this step.
3. From the substrate of step 1: D-Glucose 1-phosphate => ADP-glucose. ATP + D-Glucose 1-phosphate <=> Diphosphate + ADP-glucose (R00948, EC 2.7.7.27). Catalysed by glucose-1-phosphate adenylyltransferase: VPBB_0974, VPBB_A0779.
4. ADP-glucose => Amylose. ADP-glucose + Amylose <=> ADP + Amylose (R02421, EC 2.4.1.21). Catalysed by starch synthase: VPBB_0975.
5. Amylose <=> Starch (R02110, EC 2.4.1.18). Catalysed by 1,4-alpha-glucan branching enzyme: VPBB_A1482.

[Glycogen degradation, glycogen => glucose-6P (module M00855, complete in this genome)]
1. Starch => D-Glucose 1-phosphate. Starch + Orthophosphate <=> Amylose + D-Glucose 1-phosphate (R02111, EC 2.4.1.1). Catalysed by glycogen phosphorylase: VPBB_A1484; 4-alpha-glucanotransferase: VPBB_A1483; pullulanase: VPBB_A1502.
2. D-Glucose 1-phosphate <=> D-Glucose 6-phosphate (R08639, EC 5.4.2.2). Catalysed by phosphoglucomutase: VPBB_0796.

[Further reactions]
* Starch => Maltodextrin. Starch + n H2O <=> (n+1) Maltodextrin (R11261, EC 3.2.1.68). Catalysed by isoamylase: VPBB_A1508.
* D-Glucose 6-phosphate <=> D-Fructose 6-phosphate (R00771, EC 5.3.1.9). Catalysed by glucose-6-phosphate isomerase: VPBB_2589.
* alpha,alpha'-Trehalose 6-phosphate => D-Glucose + D-Glucose 6-phosphate. H2O + alpha,alpha'-Trehalose 6-phosphate <=> D-Glucose + D-Glucose 6-phosphate (R00837, EC 3.2.1.93). Catalysed by trehalose-6-phosphate hydrolase: VPBB_0682.
* alpha,alpha-Trehalose => alpha,alpha'-Trehalose 6-phosphate. alpha,alpha-Trehalose + Protein N(pi)-phospho-L-histidine <=> alpha,alpha'-Trehalose 6-phosphate + Protein histidine (R02780, EC 2.7.1.201). Catalysed by sugar PTS system EIIA component: VPBB_0757; trehalose PTS system EIIBC or EIIBCA component: VPBB_0681.
* Cellobiose => 6-Phospho-beta-D-glucosyl-(1,4)-D-glucose. Protein N(pi)-phospho-L-histidine + Cellobiose <=> Protein histidine + 6-Phospho-beta-D-glucosyl-(1,4)-D-glucose (R11172, EC 2.7.1.205). Catalysed by cellobiose PTS system EIIA component: VPBB_2455; cellobiose PTS system EIIB component: VPBB_2457; cellobiose PTS system EIIC component: VPBB_2456.
* 6-Phospho-beta-D-glucosyl-(1,4)-D-glucose => D-Glucose 6-phosphate + D-Glucose. 6-Phospho-beta-D-glucosyl-(1,4)-D-glucose + H2O <=> D-Glucose + D-Glucose 6-phosphate (R00839, EC 3.2.1.86). Catalysed by 6-phospho-beta-glucosidase: VPBB_2454, VPBB_A1556; 6-phospho-beta-glucosidase: VPBB_A0169.
* Starch <=> Dextrin + Maltose (R02112, EC 3.2.1.1). Catalysed by alpha-amylase: VPBB_A0417, VPBB_0018, VPBB_A1480, VPBB_A0909.
* Maltose => D-Glucose. Maltose + H2O <=> 2 D-Glucose (R00028, EC 3.2.1.20). Catalysed by alpha-glucosidase: VPBB_1913.
* Maltose => Maltose 6'-phosphate. Protein N(pi)-phospho-L-histidine + Maltose <=> Protein histidine + Maltose 6'-phosphate (R04111, EC 2.7.1.208). Catalysed by sugar PTS system EIIA component: VPBB_0757.
* Maltose => D-Glucose + Amylose. Amylose + n D-Glucose <=> n Maltose (R05196, EC 2.4.1.25). Catalysed by 4-alpha-glucanotransferase: VPBB_A1483.
* Maltodextrin => Maltose. Maltodextrin + H2O <=> Maltose (R11262, EC 3.2.1.1). Catalysed by alpha-amylase: VPBB_A0417, VPBB_0018, VPBB_A1480, VPBB_A0909.
* Sucrose => D-Glucose + D-Fructose. Sucrose + H2O <=> D-Fructose + D-Glucose (R00801, EC 3.2.1.20). Catalysed by alpha-glucosidase: VPBB_1913.

[Modules complete in this genome]
* Glycogen degradation, glycogen => glucose-6P (M00855)
* Glycogen biosynthesis, glucose-1P => glycogen/starch (M00854)
